Vitamin B6 metabolism in Coxiella burnetii RSA 331
Subsystem of 360115.5 (emmamglass/PATHGENN), a genome-scale metabolic model of Coxiella burnetii RSA 331. It holds 9 reactions and 8 genes.
The model file names no subsystems; reactions are grouped by the subsystem or pathway that their identifiers have in BiGG, VMH, KEGG or MetaCyc, so a group may be only a fragment of its pathway.
Identifiers like cbu:CBU_0928 are KEGG genes, often of other species, which seem to stand in for this genome's matching genes.

1. 1.4.3.5 (Plastidal) (rxn31960_c)
   Pyridoxamine phosphate + H2O + O2 -> NH3 + Pyridoxal phosphate + H2O2  (cytosol)
   Genes: cbu:CBU_0928

2. Pyridoxine:oxygen oxidoreductase (deaminating) (rxn01252_c), EC 1.1.3.12, 1.4.3.5
   Pyridoxol + O2 -> Pyridoxal + H2O2  (cytosol)
   Genes: cbu:CBU_0928

3. Pyridoxamine:oxygen oxidoreductase (deaminating) (rxn01251_c), EC 1.4.3.5
   PM + H2O + O2 -> NH3 + H2O2 + Pyridoxal  (cytosol)
   Genes: cbu:CBU_0928

4. NAD-dependent threonine 4-phosphate dehydrogenase (rxn03951_c), EC 1.1.1.262
   4-(Phosphonooxy)-threonine + NAD <-> 2-Amino-3-oxo-4-phosphonooxybutyrate + NADH + H+  (cytosol)
   Genes: rhj:HZY79_12550 or cbs:COXBURSA331_A0104

5. rxn05116 (rxn05116_c)
   H+ + 2-Amino-3-oxo-4-phosphonooxybutyrate -> 3-Amino-2-oxopropyl phosphate + CO2  (cytosol)
   Genes: rhj:HZY79_12550 or cbs:COXBURSA331_A0104

6. pyridoxine 5'-phosphate synthase (rxn04070_c), EC 2.6.99.2
   1-deoxy-D-xylulose5-phosphate + 3-Amino-2-oxopropyl phosphate -> 2 H2O + Phosphate + H+ + Pyridoxine phosphate  (cytosol)
   Genes: dps:DP1605 or ctt:CtCNB1_0984 or cbs:COXBURSA331_A1678

7. 1.4.3.5 (Plastidal) (rxn38693_c)
   Pyridoxine phosphate + O2 -> Pyridoxal phosphate + H2O2  (cytosol)
   Genes: cbu:CBU_0928

8. O-Phospho-4-hydroxy-L-threonine:2-oxoglutarate aminotransferase (rxn03445_c), EC 2.6.1.52
   4-(Phosphonooxy)-threonine + 2-Oxoglutarate <-> 2-Oxo-3-hydroxy-4-phosphobutanoate + L-Glutamate  (cytosol)
   Genes: cbs:COXBURSA331_A0639

9. 4-phospho-D-erythronate:NAD+ 2-oxidoreductase (rxn02939_c), EC 1.1.1.290
   4-Phosphoerythronate + NAD <-> 2-Oxo-3-hydroxy-4-phosphobutanoate + NADH + H+  (cytosol)
   Genes: cbs:COXBURSA331_A2011